# Cardiolipin Biosynthesis CL(i-12:0/i-16:0/i-13:0/i-17:0) (SMP0052491, PW053399)

Organism: Homo sapiens
Category: Disease

## Description
Cardiolipin (CL) is an important component of the inner mitochondrial membrane where it constitutes about 20% of the total lipid composition. It is essential for the optimal function of numerous enzymes that are involved in mitochondrial energy metabolism. (Wikipedia) Cardiolipin biosynthesis occurs mainly in the mitochondria, but there also exists an alternative synthesis route for CDP-diacylglycerol that takes place in the endoplasmic reticulum. This second route may supplement this pathway. All membrane-localized enzymes are coloured dark green in the image. First, dihydroxyacetone phosphate (or glycerone phosphate) from glycolysis is used by the cytosolic enzyme glycerol-3-phosphate dehydrogenase [NAD(+)] to synthesize sn-glycerol 3-phosphate. Second, the mitochondrial outer membrane enzyme glycerol-3-phosphate acyltransferase esterifies an acyl-group to the sn-1 position of sn-glycerol 3-phosphate to form 1-acyl-sn-glycerol 3-phosphate (lysophosphatidic acid or LPA). Third, the enzyme 1-acyl-sn-glycerol-3-phosphate acyltransferase converts LPA into phosphatidic acid (PA or 1,2-diacyl-sn-glycerol 3-phosphate) by esterifying an acyl-group to the sn-2 position of the glycerol backbone. PA is then transferred to the inner mitochondrial membrane to continue cardiolipin synthesis. Fourth, magnesium-dependent phosphatidate cytidylyltransferase catalyzes the conversion of PA into CDP-diacylglycerol. Fifth, CDP-diacylglycerol--glycerol-3-phosphate 3-phosphatidyltransferase synthesizes phosphatidylglycerophosphate (PGP). Sixth, phosphatidylglycerophosphatase and protein-tyrosine phosphatase dephosphorylates PGP to form phosphatidylglycerol (PG). Last, cardiolipin synthase catalyzes the synthesis of cardiolipin by transferring a phosphatidyl group from a second CDP-diacylglycerol to PG. It requires a divalent metal cation cofactor. Newly synthesized cardiolipins undergo remodeling, a process carried out by the enzyme tafazzin. A mutated tafazzin gene disrupts this post-synthetic remodeling and causes Barth syndrome (BTHS), an X-linked human disease (PMID: 16973164). BTHS patients seem to lack acyl specificity and consequently, many potential cardiolipin species can exist (PMID: 16226238).

## Steps
1. NADH + Dihydroxyacetone phosphate + Hydrogen Ion => NAD + Glycerol 3-phosphate; catalyst: Glycerol-3-phosphate dehydrogenase [NAD(+)], cytoplasmic (GPD1)
2. Isododecanoyl-CoA + Glycerol 3-phosphate => Coenzyme A + LPA(i-12:0/0:0); catalyst: Glycerol-3-phosphate acyltransferase 1, mitochondrial (GPAM)
3. LPA(i-12:0/0:0) + Isohexadecanoyl-CoA => Coenzyme A + PA(i-12:0/i-16:0); catalyst: 1-acyl-sn-glycerol-3-phosphate acyltransferase epsilon (AGPAT5)
4. Cytidine triphosphate + PA(i-12:0/i-16:0) => CDP-DG(i-12:0/i-16:0) + Pyrophosphate; catalyst: Phosphatidate cytidylyltransferase 2 (CDS2); EC 2.7.7.41
5. CDP-DG(i-12:0/i-16:0) + Glycerol 3-phosphate => Cytidine monophosphate + PGP(i-12:0/i-16:0); catalyst: CDP-diacylglycerol--glycerol-3-phosphate 3-phosphatidyltransferase, mitochondrial (PGS1); EC 2.7.8.5
6. Water + PGP(i-12:0/i-16:0) => PG(i-12:0/i-16:0) + Phosphate; catalyst: Phosphatidylglycerophosphatase and protein-tyrosine phosphatase 1 (PTPMT1)
7. CDP-DG(i-13:0/i-17:0) + PG(i-12:0/i-16:0) => Cytidine monophosphate + CL(i-12:0/i-16:0/i-13:0/i-17:0); catalyst: Cardiolipin synthase (CRLS1)

## Linked pathways
Glycolysis via Dihydroxyacetone phosphate

## Proteins
Phosphatidate cytidylyltransferase 2 (CDS2, O95674); Cardiolipin synthase (CRLS1, Q9UJA2); CDP-diacylglycerol--glycerol-3-phosphate 3-phosphatidyltransferase, mitochondrial (PGS1, Q32NB8); Glycerol-3-phosphate acyltransferase 1, mitochondrial (GPAM, Q9HCL2); Glycerol-3-phosphate dehydrogenase [NAD(+)], cytoplasmic (GPD1, P21695); Phosphatidylglycerophosphatase and protein-tyrosine phosphatase 1 (PTPMT1, Q8WUK0); 1-acyl-sn-glycerol-3-phosphate acyltransferase epsilon (AGPAT5, Q9NUQ2)

## Metabolites
CDP-DG(i-12:0/i-16:0); CDP-DG(i-13:0/i-17:0); CL(i-12:0/i-16:0/i-13:0/i-17:0); Coenzyme A; Cytidine monophosphate; Cytidine triphosphate; Dihydroxyacetone phosphate; Glycerol 3-phosphate; Hydrogen Ion; Isododecanoyl-CoA; Isohexadecanoyl-CoA; LPA(i-12:0/0:0); NAD; NADH; PA(i-12:0/i-16:0); PG(i-12:0/i-16:0); PGP(i-12:0/i-16:0); Phosphate; Pyrophosphate; Water

## References
PMID 16678169, PMID 21173190, PMID 22409430, PMID 18238778, PMID 16460752, PMID 24549054, PMID 7772607, PMID 14702039, PMID 17974005